One subsystem of Arnold2014_WT_cold_Loopless_Rmin (HAHerrmann/FluxSamplingCol0Fum2), a genome-scale metabolic model of Arabidopsis thaliana: 7 reactions and 10 genes.

1. DAHP synthase, EC 2.5.1.54
   Erythrose 4-phosphate + Phosphoenolpyruvate + H2O, water → 3-Deoxy-D-arabino-heptulosonate-7-phosphate + Orthophosphate  (chloroplast)
   Genes: AT1G22410 or DHS1 or DHS2 Closed in the default model.

2. DHQ synthase, EC 4.2.3.4
   3-Deoxy-D-arabino-heptulosonate-7-phosphate → 3-Dehydroquinate + Orthophosphate  (chloroplast)
   Genes: AT5G66120 Closed in the default model.

3. DHQ dehydratase, EC 4.2.1.10
   3-Dehydroquinate → H2O, water + 3-Dehydroshikimate  (chloroplast)
   Genes: MEE32 Closed in the default model.

4. SA dehydrogenase, EC 1.1.1.25
   NADPH + 3-Dehydroshikimate + H+, proton → Shikimate + NADP+  (chloroplast)
   Genes: MEE32 Closed in the default model.

5. SA kinase, EC 2.7.1.71
   Shikimate + ATP → H+, proton + Shikimate 3-phosphate + ADP  (chloroplast)
   Genes: SK1 or SK2

6. EPSP synthase, EC 2.5.1.19
   Phosphoenolpyruvate + Shikimate 3-phosphate → Orthophosphate + 5-Enolpyruvyl-shikimate-3-phosphate  (chloroplast)
   Genes: AT2G45300 or AT1G48860

7. CHR synthase, EC 4.2.3.5
   5-Enolpyruvyl-shikimate-3-phosphate → Orthophosphate + Chorismate  (chloroplast)
   Genes: EMB1144

Subsystem: Shikimate pathway